2-Oxocarboxylic acid metabolism - Aedes aegypti (yellow fever mosquito)
KEGG pathway aag01210
Organism: Aedes aegypti (yellow fever mosquito) (Eukaryotes > Animals > Insects > Diptera)
Derived from the reference map by orthology, which does not show that the pathway is active here.
Class: Pathway map

[Citrate cycle, first carbon oxidation, oxaloacetate => 2-oxoglutarate (module M00010, complete in this genome)]
Step 1: Oxaloacetate + Acetyl-CoA => Citrate. Citrate + CoA <=> Acetyl-CoA + H2O + Oxaloacetate (R00351, EC 2.3.3.1). Catalysed by citrate synthase: kdn (5575386).
Step 2: Citrate => Isocitrate. Citrate <=> cis-Aconitate + H2O (R01325, EC 4.2.1.3). Catalysed by aconitate hydratase: 5570276, mAcon1 (5580315). Then: Isocitrate <=> cis-Aconitate + H2O (R01900, EC 4.2.1.3). Catalysed by aconitate hydratase: 5570276, mAcon1. Alternatively: Citrate <=> Isocitrate (R01324, EC 4.2.1.3). Catalysed by aconitate hydratase: 5570276, mAcon1.
Step 3: Isocitrate => 2-Oxoglutarate. Isocitrate + NADP+ <=> Oxalosuccinate + NADPH + H+ (R01899, EC 1.1.1.42). Catalysed by isocitrate dehydrogenase: 110677952, Idh (5566298), 5576561. Then: Oxalosuccinate <=> 2-Oxoglutarate + CO2 (R00268, EC 1.1.1.42). Catalysed by isocitrate dehydrogenase: 110677952, Idh, 5576561. Alternatively: Isocitrate + NADP+ <=> 2-Oxoglutarate + CO2 + NADPH + H+ (R00267, EC 1.1.1.42). Catalysed by isocitrate dehydrogenase: 110677952, Idh, 5576561. Alternatively: Isocitrate + NAD+ <=> 2-Oxoglutarate + CO2 + NADH + H+ (R00709, EC 1.1.1.41). Catalysed by isocitrate dehydrogenase (NAD+): Idh3b (5572925), Idh3g (5573976), Idh3a (5577369).

[Further reactions]
3-Methyl-2-oxobutanoic acid <=> L-Valine. L-Valine + 2-Oxoglutarate <=> 3-Methyl-2-oxobutanoic acid + L-Glutamate (R01214, EC 2.6.1.42). Catalysed by branched-chain amino acid aminotransferase: Bcat (5569753).
(S)-3-Methyl-2-oxopentanoic acid <=> L-Isoleucine. L-Isoleucine + 2-Oxoglutarate <=> (S)-3-Methyl-2-oxopentanoic acid + L-Glutamate (R02199, EC 2.6.1.42). Catalysed by branched-chain amino acid aminotransferase: Bcat.
N-Acetylornithine => L-Ornithine. N-Acetylornithine + H2O <=> Acetate + L-Ornithine (R00669, EC 3.5.1.14). Catalysed by aminoacylase: 5574529.
2-Oxoglutarate <=> L-Glutamate. L-Alanine + 2-Oxoglutarate <=> Pyruvate + L-Glutamate (R00258, EC 2.6.1.2). Catalysed by alanine transaminase: 5572541, 5572547.
Links 2-Oxoglutarate + L-Phenylalanine and L-Glutamate + Phenylpyruvate. L-Phenylalanine + 2-Oxoglutarate <=> Phenylpyruvate + L-Glutamate (R00694, EC 2.6.1.1). Catalysed by aspartate aminotransferase, cytoplasmic: Got1 (5576532); aspartate aminotransferase, mitochondrial: Got2 (5574496).
Links 2-Oxoglutarate + L-Tyrosine and L-Glutamate + 3-(4-Hydroxyphenyl)pyruvate. L-Tyrosine + 2-Oxoglutarate <=> 3-(4-Hydroxyphenyl)pyruvate + L-Glutamate (R00734, EC 2.6.1.1). Catalysed by aspartate aminotransferase, cytoplasmic: Got1; aspartate aminotransferase, mitochondrial: Got2.
2-Oxoglutarate => Succinyl-CoA. 2-Oxoglutarate + CoA + NAD+ <=> Succinyl-CoA + CO2 + NADH + H+ (R08549, EC 1.2.1.105). Catalysed by 2-oxoglutarate dehydrogenase E1 component: Nc73EF (5568292); dihydrolipoyl dehydrogenase: 5568521; 2-oxoglutarate dehydrogenase E2 component (dihydrolipoamide succinyltransferase): 5575986.
2-Oxoadipate => Glutaryl-CoA. 2-Oxoadipate + CoA + NAD+ <=> Glutaryl-CoA + CO2 + NADH + H+ (R01933, EC 1.2.1.-). Catalysed by dihydrolipoyl dehydrogenase: 5568521; 2-oxoglutarate dehydrogenase E2 component (dihydrolipoamide succinyltransferase): 5575986; 2-oxoadipate dehydrogenase E1 component: 5566495.
Pyruvate => Acetyl-CoA. Pyruvate + CoA + NAD+ <=> Acetyl-CoA + CO2 + NADH + H+ (R00209, EC 1.2.1.104). Catalysed by pyruvate dehydrogenase E1 component subunit alpha: 5566309, 5578303; pyruvate dehydrogenase E1 component subunit beta: Pdhb (5564584); dihydrolipoyl dehydrogenase: 5568521; pyruvate dehydrogenase E2 component (dihydrolipoyllysine-residue acetyltransferase): muc (5564492).
3-Methyl-2-oxobutanoic acid => 2-Methylpropanoyl-CoA. 3-Methyl-2-oxobutanoic acid + CoA + NAD+ <=> 2-Methylpropanoyl-CoA + CO2 + NADH + H+ (R01210, EC 1.2.1.25). Catalysed by 2-oxoisovalerate dehydrogenase E1 component subunit alpha: BckdhA (5570559); 2-oxoisovalerate dehydrogenase E1 component subunit beta: BckdhB (23687479); dihydrolipoyl dehydrogenase: 5568521; 2-oxoisovalerate dehydrogenase E2 component (dihydrolipoyl transacylase): Dbct (5572378).
2-Oxobutanoate <=> (S)-2-Aminobutanoate. (S)-2-Aminobutanoate + 2-Oxoglutarate <=> 2-Oxobutanoate + L-Glutamate (R10991, EC 2.6.1.42). Catalysed by branched-chain amino acid aminotransferase: Bcat.
2-Oxobutanoate <=> (S)-2-Aminobutanoate. L-Alanine + 2-Oxobutanoate <=> Pyruvate + (S)-2-Aminobutanoate (R10992, EC 2.6.1.44). Catalysed by alanine-glyoxylate transaminase / (R)-3-amino-2-methylpropionate-pyruvate transaminase: 5565436.
(S)-3-Methyl-2-oxopentanoic acid => (S)-2-Methylbutanoyl-CoA. (S)-3-Methyl-2-oxopentanoic acid + CoA + NAD+ <=> (S)-2-Methylbutanoyl-CoA + CO2 + NADH + H+ (R03171, EC 1.2.1.25). Catalysed by 2-oxoisovalerate dehydrogenase E1 component subunit alpha: BckdhA; 2-oxoisovalerate dehydrogenase E1 component subunit beta: BckdhB; dihydrolipoyl dehydrogenase: 5568521; 2-oxoisovalerate dehydrogenase E2 component (dihydrolipoyl transacylase): Dbct.
Oxaloacetate <=> L-Aspartate. L-Aspartate + 2-Oxoglutarate <=> Oxaloacetate + L-Glutamate (R00355, EC 2.6.1.1). Catalysed by aspartate aminotransferase, cytoplasmic: Got1; aspartate aminotransferase, mitochondrial: Got2.
4-Methyl-2-oxopentanoate <=> L-Leucine. L-Leucine + 2-Oxoglutarate <=> 4-Methyl-2-oxopentanoate + L-Glutamate (R01090, EC 2.6.1.42). Catalysed by branched-chain amino acid aminotransferase: Bcat.
4-Methyl-2-oxopentanoate => 3-Methylbutanoyl-CoA. 4-Methyl-2-oxopentanoate + CoA + NAD+ <=> 3-Methylbutanoyl-CoA + CO2 + NADH + H+ (R01651, EC 1.2.1.25). Catalysed by 2-oxoisovalerate dehydrogenase E1 component subunit alpha: BckdhA; 2-oxoisovalerate dehydrogenase E1 component subunit beta: BckdhB; dihydrolipoyl dehydrogenase: 5568521; 2-oxoisovalerate dehydrogenase E2 component (dihydrolipoyl transacylase): Dbct.
L-Alanine <=> Pyruvate. L-Alanine + Glyoxylate <=> Pyruvate + Glycine (R00369, EC 2.6.1.44). Catalysed by alanine-glyoxylate transaminase / (R)-3-amino-2-methylpropionate-pyruvate transaminase: 5565436; alanine-glyoxylate transaminase / serine-glyoxylate transaminase / serine-pyruvate transaminase: Agxt (5573438), 5578354.
Links 2-Oxo-5-methylthiopentanoic acid and Homomethionine. 2-Oxo-5-methylthiopentanoic acid + L-Amino acid <=> Homomethionine + 2-Oxo acid (R08622, EC 2.6.1.-). Catalysed by branched-chain amino acid aminotransferase: Bcat.
Links 2-Oxo-6-methylthiohexanoic acid and Dihomomethionine. 2-Oxo-6-methylthiohexanoic acid + L-Amino acid <=> Dihomomethionine + 2-Oxo acid (R08626, EC 2.6.1.-). Catalysed by branched-chain amino acid aminotransferase: Bcat.

[Modules complete in this genome]
Citrate cycle, first carbon oxidation, oxaloacetate => 2-oxoglutarate (M00010)
Citrate cycle, second carbon oxidation, 2-oxoglutarate => oxaloacetate (M00011)
Pyruvate oxidation, pyruvate => acetyl-CoA (M00307)
